Fructose and mannose metabolism in an organism or community that the file does not name
Subsystem of SRR9275068.asm1 (Gibbons-Lab/2021_microbiome_course_data), a genome-scale metabolic model of an organism or community that the file does not name. It holds 5 reactions and 3 genes.
The model file names no subsystems; reactions are grouped by the subsystem or pathway that their identifiers have in BiGG, VMH, KEGG or MetaCyc, so a group may be only a fragment of its pathway.

1. A6PAG
   ATP + D-Galactose → ADP + D-Galactose 6-phosphate + H+  (cytosol)
   Genes: k141_46_36

2. A6PAG2
   ATP + Beta D-Galactose → ADP + D-Galactose 6-phosphate + H+  (cytosol)
   Genes: k141_46_36

3. ABFPT2
   ATP + Beta-D-fructose → ADP + D-Fructose 6-phosphate + H+  (cytosol)

4. D Fructose 1 phosphate D glyceraldehyde 3 phosphate lyase (FBA2), EC 4.1.2.13
   D-Fructose 1-phosphate ⇌ Dihydroxyacetone phosphate + D-Glyceraldehyde  (cytosol)
   Genes: k141_12_5

5. D sorbitol dehydrogenase  D fructose producing (SBTD_D2), EC 1.1.1.14, 1.1.1.15
   NAD+ + D-Sorbitol → D-Fructose + H+ + NADH  (cytosol)
   Genes: k141_31_194